Biosynthesis of secondary metabolites - Streptomyces cyaneofuscatus (part 3 of 3)
KEGG pathway scye01110
Organism: Streptomyces cyaneofuscatus (Prokaryotes > Bacteria > Actinomycetota > Streptomyces)
Derived from the reference map by orthology, which does not show that the pathway is active here.

## Further reactions
- 2-Phospho-D-glycerate <=> 3-Phospho-D-glycerate (R01518, EC 5.4.2.11). Catalysed by 2,3-bisphosphoglycerate-dependent phosphoglycerate mutase: R2B67_15970.
- Ammonia <=> L-Glutamine. L-Glutamine + H2O <=> L-Glutamate + Ammonia (R00256, EC 3.5.1.2, 6.3.5.5). Catalysed by glutaminase: R2B67_02145, R2B67_25810, glsA (R2B67_35010); carbamoyl-phosphate synthase large subunit: carB; carbamoyl-phosphate synthase small subunit: carA; phosphoribosylformylglycinamidine synthase subunit PurQ / glutaminase: purQ (R2B67_16820).
- L-Proline <=> (S)-1-Pyrroline-5-carboxylate. L-Proline + NAD+ <=> (S)-1-Pyrroline-5-carboxylate + NADH + H+ (R01248, EC 1.5.1.2). Catalysed by pyrroline-5-carboxylate reductase: proC (R2B67_20490).
- L-Proline <=> (S)-1-Pyrroline-5-carboxylate. L-Proline + NADP+ <=> (S)-1-Pyrroline-5-carboxylate + NADPH + H+ (R01251, EC 1.5.1.2). Catalysed by pyrroline-5-carboxylate reductase: proC.
- L-Proline <=> (S)-1-Pyrroline-5-carboxylate. L-Proline + Quinone <=> (S)-1-Pyrroline-5-carboxylate + Hydroquinone (R01253, EC 1.5.5.2). Catalysed by proline dehydrogenase: R2B67_08790.
- ATP + Glycerol <=> ADP + sn-Glycerol 3-phosphate (R00847, EC 2.7.1.30). Catalysed by glycerol kinase: glpK (R2B67_30375).
- Links sn-Glycerol 3-phosphate and Glycerol. sn-Glycerol 3-phosphate + H2O <=> Glycerol + Orthophosphate (R00841, EC 3.1.3.21). Catalysed by glycerol-1-phosphatase: R2B67_29575.
- Links D-Glyceraldehyde and D-Glycerate. D-Glyceraldehyde + NAD+ + H2O <=> D-Glycerate + NADH + H+ (R01752, EC 1.2.1.3). Catalysed by aldehyde dehydrogenase (NAD+): R2B67_12420, R2B67_20125, R2B67_20765, R2B67_26860, R2B67_30080, R2B67_31365.
- CDP-diacylglycerol <=> Phosphatidylserine. CDP-diacylglycerol + L-Serine <=> CMP + Phosphatidylserine (R01800, EC 2.7.8.8). Catalysed by CDP-diacylglycerol---serine O-phosphatidyltransferase: pssA (R2B67_04520).
- Phosphatidylserine <=> Phosphatidylethanolamine. Phosphatidylserine <=> Phosphatidylethanolamine + CO2 (R02055, EC 4.1.1.65). Catalysed by phosphatidylserine decarboxylase: R2B67_04515.
- Phosphatidate <=> CDP-diacylglycerol. CTP + Phosphatidate <=> Diphosphate + CDP-diacylglycerol (R01799, EC 2.7.7.41). Catalysed by phosphatidate cytidylyltransferase: R2B67_08105.
- Phosphatidate <=> 1-Acyl-sn-glycerol 3-phosphate. Phosphatidate + CoA <=> 1-Acyl-sn-glycerol 3-phosphate + Acyl-CoA (R02241, EC 2.3.1.51). Catalysed by 1-acyl-sn-glycerol-3-phosphate acyltransferase: R2B67_27910, R2B67_29780, R2B67_30855, R2B67_32385.
- Phosphatidylcholine <=> 1,2-Diacyl-sn-glycerol. Phosphatidylcholine + H2O <=> 1,2-Diacyl-sn-glycerol + Choline phosphate (R01312, EC 3.1.4.3). Catalysed by phospholipase C: R2B67_03045, R2B67_08900.
- 1,2-Diacyl-sn-glycerol <=> Phosphatidate. ATP + 1,2-Diacyl-sn-glycerol <=> ADP + Phosphatidate (R02240, EC 2.7.1.107). Catalysed by diacylglycerol kinase (ATP): R2B67_30520.
- Links Triacylglycerol and 1,2-Diacyl-sn-glycerol. Triacylglycerol + CoA <=> 1,2-Diacyl-sn-glycerol + Acyl-CoA (R02251, EC 2.3.1.20). Catalysed by wax synthase / diacylglycerol O-acyltransferase: R2B67_02445.
- Phosphatidylethanolamine <=> 1,2-Diacyl-sn-glycerol. Phosphatidylethanolamine + H2O <=> 1,2-Diacyl-sn-glycerol + Ethanolamine phosphate (R02052, EC 3.1.4.3). Catalysed by phospholipase C: R2B67_03045, R2B67_08900.
- ADP <=> ATP. ATP + NDP <=> ADP + Nucleoside triphosphate (R00331, EC 2.7.4.6). Catalysed by nucleoside-diphosphate kinase: ndk (R2B67_25225).
- L-Ornithine <=> L-Glutamate 5-semialdehyde. L-Ornithine + 2-Oxoglutarate <=> L-Glutamate 5-semialdehyde + L-Glutamate (R00667, EC 2.6.1.13). Catalysed by ornithine--oxo-acid transaminase: R2B67_03300, rocD (R2B67_12770).
- L-Glutamate 5-semialdehyde <=> L-Glutamyl 5-phosphate. L-Glutamate 5-semialdehyde + Orthophosphate + NADP+ <=> L-Glutamyl 5-phosphate + NADPH + H+ (R03313, EC 1.2.1.41). Catalysed by glutamate-5-semialdehyde dehydrogenase: R2B67_25365.
- N-Acetyl-L-glutamate 5-semialdehyde <=> N-Acetyl-L-glutamate 5-phosphate. N-Acetyl-L-glutamate 5-semialdehyde + Orthophosphate + NADP+ <=> N-Acetyl-L-glutamate 5-phosphate + NADPH + H+ (R03443, EC 1.2.1.38). Catalysed by N-acetyl-gamma-glutamyl-phosphate reductase: argC (R2B67_30785).
- S-Adenosylmethioninamine + Putrescine <=> Spermidine. S-Adenosylmethioninamine + Putrescine <=> 5'-Methylthioadenosine + Spermidine (R01920, EC 2.5.1.16). Catalysed by spermidine synthase: R2B67_19240.
- sn-Glycerol 3-phosphate <=> Glycerone phosphate. sn-Glycerol 3-phosphate + NAD+ <=> Glycerone phosphate + NADH + H+ (R00842, EC 1.1.1.94). Catalysed by glycerol-3-phosphate dehydrogenase (NAD(P)+): R2B67_08365.
- sn-Glycerol 3-phosphate <=> Glycerone phosphate. sn-Glycerol 3-phosphate + NADP+ <=> Glycerone phosphate + NADPH + H+ (R00844, EC 1.1.1.94). Catalysed by glycerol-3-phosphate dehydrogenase (NAD(P)+): R2B67_08365.
- sn-Glycerol 3-phosphate <=> Glycerone phosphate. sn-Glycerol 3-phosphate + FAD <=> Glycerone phosphate + FADH2 (R00848, EC 1.1.5.3). Catalysed by glycerol-3-phosphate dehydrogenase: R2B67_13020, R2B67_30370.
- D-Ribulose 5-phosphate <=> D-Xylulose 5-phosphate (R01529, EC 5.1.3.1). Catalysed by ribulose-phosphate 3-epimerase: rpe (R2B67_31345).
- 2-Polyprenyl-6-methoxy-1,4-benzoquinone <=> 2-Polyprenyl-3-methyl-6-methoxy-1,4-benzoquinone. 2-Polyprenyl-6-methoxy-1,4-benzoquinone + S-Adenosyl-L-methionine <=> 2-Polyprenyl-3-methyl-6-methoxy-1,4-benzoquinone + S-Adenosyl-L-homocysteine (R08774). Catalysed by demethylmenaquinone methyltransferase / 2-methoxy-6-polyprenyl-1,4-benzoquinol methylase: R2B67_14045.
- D-Fructose 6-phosphate <=> D-Fructose 1,6-bisphosphate. ATP + D-Fructose 6-phosphate <=> ADP + D-Fructose 1,6-bisphosphate (R00756, EC 2.7.1.11). Catalysed by ATP-dependent phosphofructokinase / diphosphate-dependent phosphofructokinase: R2B67_09460, R2B67_32400.
- D-Fructose 1,6-bisphosphate <=> Glycerone phosphate + D-Glyceraldehyde 3-phosphate (R01068, EC 4.1.2.13). Catalysed by fructose-bisphosphate aldolase, class II: R2B67_00575, fbaA (R2B67_19260).
- D-Glyceraldehyde 3-phosphate <=> Glycerone phosphate (R01015, EC 5.3.1.1). Catalysed by triosephosphate isomerase (TIM): R2B67_15415, R2B67_15430, tpiA (R2B67_28855).
- D-Glyceraldehyde 3-phosphate <=> 3-Phospho-D-glyceroyl phosphate. D-Glyceraldehyde 3-phosphate + Orthophosphate + NAD+ <=> 3-Phospho-D-glyceroyl phosphate + NADH + H+ (R01061, EC 1.2.1.12). Catalysed by glyceraldehyde 3-phosphate dehydrogenase (phosphorylating): R2B67_03180, gap (R2B67_28845), gap (R2B67_30770).
- D-Glyceraldehyde 3-phosphate + D-Fructose 6-phosphate <=> D-Erythrose 4-phosphate + D-Xylulose 5-phosphate. D-Fructose 6-phosphate + D-Glyceraldehyde 3-phosphate <=> D-Erythrose 4-phosphate + D-Xylulose 5-phosphate (R01067, EC 2.2.1.1). Catalysed by transketolase: R2B67_03100, R2B67_03105, tkt (R2B67_25095), tkt (R2B67_28915).
- D-Glyceraldehyde 3-phosphate + Sedoheptulose 7-phosphate <=> D-Xylulose 5-phosphate + D-Ribose 5-phosphate. Sedoheptulose 7-phosphate + D-Glyceraldehyde 3-phosphate <=> D-Ribose 5-phosphate + D-Xylulose 5-phosphate (R01641, EC 2.2.1.1). Catalysed by transketolase: R2B67_03100, R2B67_03105, tkt.
- D-Ribose 5-phosphate <=> 5-Phospho-alpha-D-ribose 1-diphosphate. ATP + D-Ribose 5-phosphate <=> AMP + 5-Phospho-alpha-D-ribose 1-diphosphate (R01049, EC 2.7.6.1). Catalysed by ribose-phosphate pyrophosphokinase: R2B67_21965.
- D-Ribose 5-phosphate <=> D-Ribulose 5-phosphate (R01056, EC 5.3.1.6). Catalysed by ribose 5-phosphate isomerase B: R2B67_25135.
- D-Glyceraldehyde 3-phosphate + Sedoheptulose 7-phosphate <=> D-Erythrose 4-phosphate + D-Fructose 6-phosphate. Sedoheptulose 7-phosphate + D-Glyceraldehyde 3-phosphate <=> D-Erythrose 4-phosphate + D-Fructose 6-phosphate (R08575, EC 2.2.1.2). Catalysed by transaldolase: tal (R2B67_15395), tal (R2B67_28910).
- D-Fructose 6-phosphate <=> D-Fructose 1,6-bisphosphate. D-Fructose 1,6-bisphosphate + H2O <=> D-Fructose 6-phosphate + Orthophosphate (R00762, EC 3.1.3.11). Catalysed by fructose-1,6-bisphosphatase II: glpX (R2B67_11580).
- D-Fructose 6-phosphate <=> D-Fructose 1,6-bisphosphate. Diphosphate + D-Fructose 6-phosphate <=> Orthophosphate + D-Fructose 1,6-bisphosphate (R00764, EC 2.7.1.90). Catalysed by ATP-dependent phosphofructokinase / diphosphate-dependent phosphofructokinase: R2B67_09460, R2B67_32400.
- NDP-2-amino-4-oxo-2,6-dideoxy-D-galactose <=> NDP-2-amino-2,6-dideoxy-D-galactose (R11433). Catalysed by NDP-hexose 4-ketoreductase: R2B67_10780, R2B67_24680, R2B67_24820.
- 2-Oxoadipate <=> Glutaryl-CoA. 2-Oxoadipate + CoA + NAD+ <=> Glutaryl-CoA + CO2 + NADH + H+ (R01933, EC 1.2.1.-). Catalysed by dihydrolipoyl dehydrogenase: lpdA.
- Glutaryl-CoA <=> Crotonoyl-CoA. Glutaryl-CoA + Electron-transferring flavoprotein <=> Crotonoyl-CoA + Reduced electron-transferring flavoprotein + CO2 (R02488, EC 1.3.8.6). Catalysed by glutaryl-CoA dehydrogenase: R2B67_29830.
- Deacetylcephalosporin C <=> Cephalosporin C. Cephalosporin C + H2O <=> Deacetylcephalosporin C + Acetate (R03062, EC 3.1.1.41). Catalysed by cephalosporin-C deacetylase: R2B67_11185.
- Cephalosporin C <=> (7R)-7-(5-Carboxy-5-oxopentanoyl)aminocephalosporinate. Cephalosporin C + H2O + Oxygen <=> (7R)-7-(5-Carboxy-5-oxopentanoyl)aminocephalosporinate + Ammonia + Hydrogen peroxide (R07400, EC 1.4.3.3). Catalysed by D-amino-acid oxidase: R2B67_03435.
- 1-Deoxypentalenate <=> Pentalenate. 1-Deoxypentalenate + Reduced ferredoxin + Oxygen <=> Pentalenate + Oxidized ferredoxin + H2O (R10158, EC 1.14.15.11). Catalysed by pentalenic acid synthase: R2B67_35535.
- Indole <=> L-Tryptophan. L-Serine + Indole <=> L-Tryptophan + H2O (R00674, EC 4.2.1.20). Catalysed by tryptophan synthase alpha chain: trpA; tryptophan synthase beta chain: trpB; tryptophan synthase beta chain: R2B67_11970.
- L-Arginine <=> Urea + L-Ornithine. L-Arginine + H2O <=> L-Ornithine + Urea (R00551, EC 3.5.3.1). Catalysed by arginase: R2B67_04285.
- L-Arginine <=> L-Citrulline. L-Arginine + H2O <=> L-Citrulline + Ammonia (R00552, EC 3.5.3.6). Catalysed by arginine deiminase: R2B67_06545.
- L-Arginine <=> Agmatine. L-Arginine <=> Agmatine + CO2 (R00566, EC 4.1.1.19). Catalysed by arginine decarboxylase: R2B67_34415.
- Agmatine <=> N-Carbamoylputrescine. Agmatine + H2O <=> N-Carbamoylputrescine + Ammonia (R01416, EC 3.5.3.12). Catalysed by agmatine deiminase: R2B67_08740, R2B67_32830, R2B67_32860, R2B67_32890.
- Propanoyl-CoA <=> (S)-Methylmalonyl-CoA. ATP + Propanoyl-CoA + HCO3- <=> ADP + Orthophosphate + (S)-Methylmalonyl-CoA (R01859, EC 6.4.1.3). Catalysed by acetyl-CoA/propionyl-CoA/long-chain acyl-CoA carboxylase, biotin carboxylase, biotin carboxyl carrier protein: R2B67_12365; propionyl-CoA/long-chain acyl-CoA carboxylase carboxyl transferase subunit: R2B67_12340; acyl-CoA carboxylase epsilon subunit: R2B67_12345.
- Prephenate <=> 3-(4-Hydroxyphenyl)pyruvate. Prephenate + NAD+ <=> 3-(4-Hydroxyphenyl)pyruvate + CO2 + NADH + H+ (R01728, EC 1.3.1.12). Catalysed by prephenate dehydrogenase: R2B67_29770.
- Isocitrate <=> Oxalosuccinate. Isocitrate + NADP+ <=> Oxalosuccinate + NADPH + H+ (R01899, EC 1.1.1.42). Catalysed by isocitrate dehydrogenase: R2B67_04775.
- Oxalosuccinate <=> 2-Oxoglutarate. Oxalosuccinate <=> 2-Oxoglutarate + CO2 (R00268, EC 1.1.1.42). Catalysed by isocitrate dehydrogenase: R2B67_04775.
- (S)-Malate <=> Fumarate. (S)-Malate <=> Fumarate + H2O (R01082, EC 4.2.1.2). Catalysed by fumarate hydratase, class I: R2B67_11595; fumarate hydratase, class II: R2B67_11610.
- D-Glucose 1-phosphate <=> alpha-D-Glucose 6-phosphate (R00959, EC 5.4.2.2). Catalysed by phosphoglucomutase: pgm (R2B67_34770).
- alpha-D-Glucose 6-phosphate <=> beta-D-Glucose 6-phosphate (R02739, EC 5.3.1.9). Catalysed by glucose-6-phosphate isomerase: pgi (R2B67_28870).
- beta-D-Glucose 6-phosphate <=> D-Glucono-1,5-lactone 6-phosphate. beta-D-Glucose 6-phosphate + NADP+ <=> D-Glucono-1,5-lactone 6-phosphate + NADPH + H+ (R02736, EC 1.1.1.363, 1.1.1.49). Catalysed by glucose-6-phosphate 1-dehydrogenase: zwf (R2B67_28905).
- D-Glucono-1,5-lactone 6-phosphate <=> 6-Phospho-D-gluconate. D-Glucono-1,5-lactone 6-phosphate + H2O <=> 6-Phospho-D-gluconate (R02035, EC 3.1.1.31). Catalysed by 6-phosphogluconolactonase: pgl (R2B67_28895); 6-phosphogluconolactonase: R2B67_05145.
- 6-Phospho-D-gluconate <=> D-Ribulose 5-phosphate. 6-Phospho-D-gluconate + NADP+ <=> D-Ribulose 5-phosphate + CO2 + NADPH + H+ (R01528, EC 1.1.1.44). Catalysed by 6-phosphogluconate dehydrogenase: gndA (R2B67_02615), gnd (R2B67_17925).
- 6-Phospho-D-gluconate <=> D-Ribulose 5-phosphate. 6-Phospho-D-gluconate + NAD+ <=> D-Ribulose 5-phosphate + CO2 + NADH + H+ (R10221, EC 1.1.1.343). Catalysed by 6-phosphogluconate dehydrogenase: gndA, gnd.
- beta-D-Glucose 6-phosphate <=> D-Glucono-1,5-lactone 6-phosphate. beta-D-Glucose 6-phosphate + NAD+ <=> D-Glucono-1,5-lactone 6-phosphate + NADH + H+ (R10907, EC 1.1.1.363). Catalysed by glucose-6-phosphate 1-dehydrogenase: zwf.
- alpha-D-Glucose 6-phosphate <=> beta-D-Fructose 6-phosphate (R02740, EC 5.3.1.9). Catalysed by glucose-6-phosphate isomerase: pgi.
- alpha-D-Glucose 6-phosphate <=> D-Fructose 6-phosphate (R13199, EC 5.3.1.9). Catalysed by glucose-6-phosphate isomerase: pgi.
- D-Glucose 1-phosphate <=> D-Glucose 6-phosphate (R08639, EC 5.4.2.2). Catalysed by phosphoglucomutase: pgm.
- D-Glucose 6-phosphate <=> D-Glucose. ATP + D-Glucose <=> ADP + D-Glucose 6-phosphate (R00299, EC 2.7.1.2). Catalysed by glucokinase: R2B67_04930, R2B67_15725, R2B67_27890, R2B67_33625.
- D-Gluconic acid <=> 6-Phospho-D-gluconate. ATP + D-Gluconic acid <=> ADP + 6-Phospho-D-gluconate (R01737, EC 2.7.1.12). Catalysed by gluconokinase: R2B67_30260.
- D-Glucose 6-phosphate <=> D-Fructose 6-phosphate (R00771, EC 5.3.1.9). Catalysed by glucose-6-phosphate isomerase: pgi.
- D-Glucose 6-phosphate <=> 1D-myo-Inositol 3-phosphate (R07324, EC 5.5.1.4). Catalysed by myo-inositol-1-phosphate synthase: R2B67_04095, R2B67_17820.
- 1D-myo-Inositol 3-phosphate <=> myo-Inositol. 1D-myo-Inositol 3-phosphate + H2O <=> myo-Inositol + Orthophosphate (R01187, EC 3.1.3.25). Catalysed by myo-inositol-1(or 4)-monophosphatase: R2B67_05830, R2B67_07125, R2B67_21150.
- myo-Inositol <=> 2,4,6/3,5-Pentahydroxycyclohexanone. myo-Inositol + NAD+ <=> 2,4,6/3,5-Pentahydroxycyclohexanone + NADH + H+ (R01183, EC 1.1.1.18). Catalysed by myo-inositol 2-dehydrogenase / D-chiro-inositol 1-dehydrogenase: R2B67_04955.
- Starch <=> D-Glucose 1-phosphate. Starch + Orthophosphate <=> Amylose + D-Glucose 1-phosphate (R02111, EC 2.4.1.1). Catalysed by glycogen phosphorylase: glgP (R2B67_09405); 4-alpha-glucanotransferase: malQ (R2B67_25000).
- Starch <=> Maltose + Dextrin. Starch <=> Dextrin + Maltose (R02112, EC 3.2.1.1). Catalysed by alpha-amylase: R2B67_27405; maltose alpha-D-glucosyltransferase / alpha-amylase: treS (R2B67_09415).
- Maltodextrin <=> Maltose. Maltodextrin + H2O <=> Maltose (R11262, EC 3.2.1.1). Catalysed by alpha-amylase: R2B67_27405; maltose alpha-D-glucosyltransferase / alpha-amylase: treS.
- L-Homoserine <=> O-Succinyl-L-homoserine. Succinyl-CoA + L-Homoserine <=> CoA + O-Succinyl-L-homoserine (R01777, EC 2.3.1.46). Catalysed by homoserine O-acetyltransferase/O-succinyltransferase: R2B67_06445.
- O-Succinyl-L-homoserine <=> Succinate + L-Cystathionine. O-Succinyl-L-homoserine + L-Cysteine <=> L-Cystathionine + Succinate (R03260, EC 2.5.1.48). Catalysed by cystathionine gamma-synthase: R2B67_12180.
- Succinate <=> Succinyl-CoA. ATP + Succinate + CoA <=> ADP + Orthophosphate + Succinyl-CoA (R00405, EC 6.2.1.5). Catalysed by succinyl-CoA synthetase alpha subunit: sucD (R2B67_12855); succinyl-CoA synthetase beta subunit: sucC (R2B67_12860).
- Succinate <=> Fumarate. Quinone + Succinate <=> Hydroquinone + Fumarate (R02164, EC 1.3.5.1). Catalysed by succinate dehydrogenase flavoprotein subunit: R2B67_02320, sdhA (R2B67_12675); succinate dehydrogenase iron-sulfur subunit: R2B67_02315, R2B67_12680; succinate dehydrogenase cytochrome b subunit: R2B67_02325, sdhC (R2B67_12665); succinate dehydrogenase membrane anchor subunit: R2B67_12670.
- L-Threonine <=> Glycine. L-Threonine <=> Glycine + Acetaldehyde (R00751, EC 4.1.2.48). Catalysed by threonine aldolase: R2B67_33565.
- L-Threonine <=> 2-Oxobutanoate. L-Threonine <=> 2-Oxobutanoate + Ammonia (R00996, EC 4.3.1.19). Catalysed by threonine dehydratase: ilvA.
- dTDP-3-amino-2,3,6-trideoxy-C-methyl-D-erythro-hexopyranos-4-ulose <=> dTDP-L-4-oxovancosamine (R06628, EC 5.1.3.-). Catalysed by 5-epimerase: R2B67_24665, rfbC.
- dTDP-3-amino-2,3,6-trideoxy-4-keto-D-glucose <=> dTDP-3-amino-4-oxo-2,3,6-trideoxy-L-allose (R11138). Catalysed by 5-epimerase: R2B67_24665, rfbC.
- gamma-Carotene <=> Chlorobactene. gamma-Carotene + 2 Acceptor <=> Chlorobactene + 2 Reduced acceptor (R07541, EC 1.3.99.39). Catalysed by carotenoid phi-ring synthase / carotenoid chi-ring synthase: R2B67_00705.
- Penicillin <=> 6-Aminopenicillanate. Penicillin + H2O <=> Carboxylate + 6-Aminopenicillanate (R02170, EC 3.5.1.11). Catalysed by penicillin G amidase: R2B67_20980, R2B67_21430.
- Penicillin <=> Penicilloic acid. Penicillin + H2O <=> Penicilloic acid (R06363, EC 3.5.2.6). Catalysed by beta-lactamase class A: bla (R2B67_00540), R2B67_00550.
- Fe-coproporphyrin III <=> Coproporphyrin III. Fe-coproporphyrin III + 2 H+ <=> Coproporphyrin III + Fe2+ (R11329, EC 4.99.1.9). Catalysed by protoporphyrin/coproporphyrin ferrochelatase: R2B67_07130.
- Aminofructose 6-phosphate <=> Iminoerythrose 4-phosphate. Aminofructose 6-phosphate + D-Ribose 5-phosphate <=> Iminoerythrose 4-phosphate + Sedoheptulose 7-phosphate (R06590, EC 2.2.1.1). Catalysed by transketolase: R2B67_03100, R2B67_03105, tkt.
- AMP <=> ADP. ATP + AMP <=> 2 ADP (R00127, EC 2.7.4.3). Catalysed by adenylate kinase: R2B67_13370.
- IMP <=> 1-(5'-Phosphoribosyl)-5-formamido-4-imidazolecarboxamide. IMP + H2O <=> 1-(5'-Phosphoribosyl)-5-formamido-4-imidazolecarboxamide (R01127, EC 3.5.4.10). Catalysed by phosphoribosylaminoimidazolecarboxamide formyltransferase / IMP cyclohydrolase: purH (R2B67_12830).
- IMP <=> Xanthosine 5'-phosphate. IMP + NAD+ + H2O <=> Xanthosine 5'-phosphate + NADH + H+ (R01130, EC 1.1.1.205). Catalysed by IMP dehydrogenase: R2B67_13035, guaB (R2B67_13040).
- Xanthosine 5'-phosphate <=> Xanthine. Xanthosine 5'-phosphate + Diphosphate <=> Xanthine + 5-Phospho-alpha-D-ribose 1-diphosphate (R02142, EC 2.4.2.8). Catalysed by hypoxanthine phosphoribosyltransferase: hpt (R2B67_20205).
- Xanthosine 5'-phosphate <=> Xanthosine. Xanthosine 5'-phosphate + H2O <=> Xanthosine + Orthophosphate (R02719, EC 3.1.3.5). Catalysed by 5'-nucleotidase: R2B67_16385; 5'-nucleotidase: R2B67_23670.
- Xanthosine <=> Xanthine. Xanthosine + Orthophosphate <=> Xanthine + alpha-D-Ribose 1-phosphate (R02297, EC 2.4.2.1). Catalysed by purine-nucleoside phosphorylase: R2B67_12400.
- Sulfate <=> Adenylyl sulfate. ATP + Sulfate <=> Diphosphate + Adenylyl sulfate (R00529, EC 2.7.7.4). Catalysed by sulfate adenylyltransferase subunit 1: R2B67_05570; sulfate adenylyltransferase subunit 2: cysD (R2B67_05565).
- L-Asparagine <=> L-Aspartate. ATP + L-Aspartate + L-Glutamine + H2O <=> AMP + Diphosphate + L-Asparagine + L-Glutamate (R00578, EC 6.3.5.4). Catalysed by asparagine synthase (glutamine-hydrolysing): asnB (R2B67_04355), R2B67_15665, R2B67_27320, asnB (R2B67_33995).
- Ethanol <=> Acetaldehyde. Ethanol + NADP+ <=> Acetaldehyde + NADPH + H+ (R00746, EC 1.1.1.2). Catalysed by alcohol dehydrogenase (NADP+): R2B67_35440.
- Ethanol <=> Acetaldehyde. Ethanol + NAD+ <=> Acetaldehyde + NADH + H+ (R00754, EC 1.1.1.1). Catalysed by S-(hydroxymethyl)glutathione dehydrogenase / alcohol dehydrogenase: R2B67_26970, R2B67_30085; alcohol dehydrogenase, propanol-preferring: R2B67_34315.
- 5-Phosphoribosylamine <=> 5-Phospho-alpha-D-ribose 1-diphosphate. 5-Phosphoribosylamine + Diphosphate + L-Glutamate <=> L-Glutamine + 5-Phospho-alpha-D-ribose 1-diphosphate + H2O (R01072, EC 2.4.2.14). Catalysed by amidophosphoribosyltransferase: purF (R2B67_16790).
- L-Leucine <=> 4-Methyl-2-oxopentanoate. L-Leucine + 2-Oxoglutarate <=> 4-Methyl-2-oxopentanoate + L-Glutamate (R01090, EC 2.6.1.42). Catalysed by branched-chain amino acid aminotransferase: R2B67_08745, R2B67_30975.
- Butanoyl-CoA <=> Crotonoyl-CoA. Butanoyl-CoA + FAD <=> FADH2 + Crotonoyl-CoA (R01175, EC 1.3.3.6, 1.3.8.7). Catalysed by acyl-CoA oxidase: R2B67_32965, R2B67_34215; acyl-CoA dehydrogenase: R2B67_06490, R2B67_30200, R2B67_33205.
- alpha-D-Glucose <=> beta-D-Glucose (R01602, EC 5.1.3.3). Catalysed by aldose 1-epimerase: R2B67_19250, R2B67_34080.
- beta-D-Glucose <=> beta-D-Glucose 6-phosphate. ATP + beta-D-Glucose <=> ADP + beta-D-Glucose 6-phosphate (R01600, EC 2.7.1.2). Catalysed by glucokinase: R2B67_04930, R2B67_15725, R2B67_27890, R2B67_33625.
- beta-D-Glucose <=> beta-D-Glucose 6-phosphate. Polyphosphate + beta-D-Glucose <=> Polyphosphate + beta-D-Glucose 6-phosphate (R02187, EC 2.7.1.63). Catalysed by polyphosphate glucokinase: R2B67_11545.
- Apo-[acyl-carrier protein] <=> Acyl-carrier protein. CoA + Apo-[acyl-carrier protein] <=> Adenosine 3',5'-bisphosphate + Acyl-carrier protein (R01625, EC 2.7.8.7). Catalysed by holo-[acyl-carrier protein] synthase: R2B67_13180, R2B67_19980.
- alpha-D-Glucose <=> alpha-D-Glucose 6-phosphate. ATP + alpha-D-Glucose <=> ADP + alpha-D-Glucose 6-phosphate (R01786, EC 2.7.1.2). Catalysed by glucokinase: R2B67_04930, R2B67_15725, R2B67_27890, R2B67_33625.
- (S)-3-Hydroxybutanoyl-CoA <=> Acetoacetyl-CoA. (S)-3-Hydroxybutanoyl-CoA + NAD+ <=> Acetoacetyl-CoA + NADH + H+ (R01975, EC 1.1.1.35). Catalysed by 3-hydroxyacyl-CoA dehydrogenase / enoyl-CoA hydratase / 3-hydroxybutyryl-CoA epimerase: R2B67_03465.
- alpha-D-Glucose <=> alpha-D-Glucose 6-phosphate. Polyphosphate + alpha-D-Glucose <=> Polyphosphate + alpha-D-Glucose 6-phosphate (R02189, EC 2.7.1.63). Catalysed by polyphosphate glucokinase: R2B67_11545.
- N-Acetylornithine <=> N-Acetyl-L-glutamate 5-semialdehyde. N-Acetylornithine + 2-Oxoglutarate <=> N-Acetyl-L-glutamate 5-semialdehyde + L-Glutamate (R02283, EC 2.6.1.11). Catalysed by acetylornithine/N-succinyldiaminopimelate aminotransferase: R2B67_30800.
- Prunasin <=> Mandelonitrile. Prunasin + H2O <=> Mandelonitrile + D-Glucose (R02558, EC 3.2.1.21). Catalysed by beta-glucosidase: R2B67_08690, R2B67_14930, R2B67_26500; beta-glucosidase: R2B67_02565, R2B67_05735, R2B67_08695, R2B67_11205, R2B67_15555, R2B67_23875.
- Long-chain alcohol <=> Wax ester. Long-chain acyl-CoA + Long-chain alcohol <=> CoA + Wax ester (R13459, EC 2.3.1.75). Catalysed by wax synthase / diacylglycerol O-acyltransferase: R2B67_02445.
- Prunasin <=> Amygdalin. Prunasin + D-Glucose <=> Amygdalin + H2O (R02985, EC 3.2.1.21). Catalysed by beta-glucosidase: R2B67_08690, R2B67_14930, R2B67_26500; beta-glucosidase: R2B67_02565, R2B67_05735, R2B67_08695, R2B67_11205, R2B67_15555, R2B67_23875.
- (S)-3-Hydroxybutanoyl-CoA <=> Crotonoyl-CoA. (S)-3-Hydroxybutanoyl-CoA <=> Crotonoyl-CoA + H2O (R03026, EC 4.2.1.17). Catalysed by enoyl-CoA hydratase: R2B67_04725, R2B67_09275; 3-hydroxyacyl-CoA dehydrogenase / enoyl-CoA hydratase / 3-hydroxybutyryl-CoA epimerase: R2B67_03465.
- (S)-2-Methylbutanoyl-CoA <=> 2-Methylbut-2-enoyl-CoA. (S)-2-Methylbutanoyl-CoA + Acceptor <=> 2-Methylbut-2-enoyl-CoA + Reduced acceptor (R03172, EC 1.3.8.5, 1.3.8.7). Catalysed by acyl-CoA dehydrogenase: R2B67_06490, R2B67_30200, R2B67_33205; short-chain 2-methylacyl-CoA dehydrogenase: R2B67_24035.
- Links (S)-2-Methylbutanoyl-CoA and CoA. (S)-2-Methylbutanoyl-CoA + Enzyme N6-(dihydrolipoyl)lysine <=> CoA + [Dihydrolipoyllysine-residue (2-methylpropanoyl)transferase] S-(2-methylbutanoyl)dihydrolipoyllysine (R03174, EC 2.3.1.168). Catalysed by 2-oxoisovalerate dehydrogenase E2 component (dihydrolipoyl transacylase): R2B67_18255, R2B67_18340.
- 5-Phosphoribosylamine <=> 5'-Phosphoribosylglycinamide. ATP + 5-Phosphoribosylamine + Glycine <=> ADP + Orthophosphate + 5'-Phosphoribosylglycinamide (R04144, EC 6.3.4.13). Catalysed by phosphoribosylamine---glycine ligase: purD (R2B67_16885).
- 5'-Phosphoribosylglycinamide <=> 5'-Phosphoribosyl-N-formylglycinamide. 10-Formyltetrahydrofolate + 5'-Phosphoribosylglycinamide <=> Tetrahydrofolate + 5'-Phosphoribosyl-N-formylglycinamide (R04325, EC 2.1.2.2). Catalysed by phosphoribosylglycinamide formyltransferase 1: purN (R2B67_12835).
- 5'-Phosphoribosyl-N-formylglycinamide <=> 2-(Formamido)-N1-(5'-phosphoribosyl)acetamidine. ATP + 5'-Phosphoribosyl-N-formylglycinamide + L-Glutamine + H2O <=> ADP + Orthophosphate + 2-(Formamido)-N1-(5'-phosphoribosyl)acetamidine + L-Glutamate (R04463, EC 6.3.5.3). Catalysed by phosphoribosylformylglycinamidine synthase subunit PurS: purS (R2B67_16825); phosphoribosylformylglycinamidine synthase subunit PurQ / glutaminase: purQ; phosphoribosylformylglycinamidine synthase subunit PurL: purL (R2B67_16815).
- 2-(Formamido)-N1-(5'-phosphoribosyl)acetamidine <=> Aminoimidazole ribotide. ATP + 2-(Formamido)-N1-(5'-phosphoribosyl)acetamidine <=> ADP + Orthophosphate + Aminoimidazole ribotide (R04208, EC 6.3.3.1). Catalysed by phosphoribosylformylglycinamidine cyclo-ligase: purM (R2B67_16785).
- Aminoimidazole ribotide <=> 5-Carboxyamino-1-(5-phospho-D-ribosyl)imidazole. ATP + Aminoimidazole ribotide + HCO3- <=> ADP + Orthophosphate + 5-Carboxyamino-1-(5-phospho-D-ribosyl)imidazole (R07404, EC 6.3.4.18). Catalysed by 5-(carboxyamino)imidazole ribonucleotide synthase: R2B67_22470.
- 5-Carboxyamino-1-(5-phospho-D-ribosyl)imidazole <=> 1-(5-Phospho-D-ribosyl)-5-amino-4-imidazolecarboxylate (R07405, EC 5.4.99.18). Catalysed by 5-(carboxyamino)imidazole ribonucleotide mutase: purE (R2B67_22475).
- 1-(5-Phospho-D-ribosyl)-5-amino-4-imidazolecarboxylate <=> 1-(5'-Phosphoribosyl)-5-amino-4-(N-succinocarboxamide)-imidazole. ATP + 1-(5-Phospho-D-ribosyl)-5-amino-4-imidazolecarboxylate + L-Aspartate <=> ADP + Orthophosphate + 1-(5'-Phosphoribosyl)-5-amino-4-(N-succinocarboxamide)-imidazole (R04591, EC 6.3.2.6). Catalysed by phosphoribosylaminoimidazole-succinocarboxamide synthase: R2B67_16870.
- 1-(5'-Phosphoribosyl)-5-amino-4-(N-succinocarboxamide)-imidazole <=> 1-(5'-Phosphoribosyl)-5-amino-4-imidazolecarboxamide. 1-(5'-Phosphoribosyl)-5-amino-4-(N-succinocarboxamide)-imidazole <=> Fumarate + 1-(5'-Phosphoribosyl)-5-amino-4-imidazolecarboxamide (R04559, EC 4.3.2.2). Catalysed by adenylosuccinate lyase: purB (R2B67_32225).
- 1-(5'-Phosphoribosyl)-5-amino-4-imidazolecarboxamide <=> 1-(5'-Phosphoribosyl)-5-formamido-4-imidazolecarboxamide. 10-Formyltetrahydrofolate + 1-(5'-Phosphoribosyl)-5-amino-4-imidazolecarboxamide <=> Tetrahydrofolate + 1-(5'-Phosphoribosyl)-5-formamido-4-imidazolecarboxamide (R04560, EC 2.1.2.3). Catalysed by phosphoribosylaminoimidazolecarboxamide formyltransferase / IMP cyclohydrolase: purH.
- (2S,3S)-3-Hydroxy-2-methylbutanoyl-CoA <=> 2-Methylacetoacetyl-CoA. (2S,3S)-3-Hydroxy-2-methylbutanoyl-CoA + NAD+ <=> 2-Methylacetoacetyl-CoA + NADH + H+ (R04203, EC 1.1.1.35). Catalysed by 3-hydroxyacyl-CoA dehydrogenase / enoyl-CoA hydratase / 3-hydroxybutyryl-CoA epimerase: R2B67_03465.
- (2S,3S)-3-Hydroxy-2-methylbutanoyl-CoA <=> 2-Methylbut-2-enoyl-CoA. (2S,3S)-3-Hydroxy-2-methylbutanoyl-CoA <=> 2-Methylbut-2-enoyl-CoA + H2O (R04204, EC 4.2.1.17). Catalysed by enoyl-CoA hydratase: R2B67_04725, R2B67_09275; 3-hydroxyacyl-CoA dehydrogenase / enoyl-CoA hydratase / 3-hydroxybutyryl-CoA epimerase: R2B67_03465.
- 2-Octaprenyl-6-methoxy-1,4-benzoquinone <=> 2-Octaprenyl-3-methyl-6-methoxy-1,4-benzoquinone. 2-Octaprenyl-6-methoxy-1,4-benzoquinone + S-Adenosyl-L-methionine <=> 2-Octaprenyl-3-methyl-6-methoxy-1,4-benzoquinone + S-Adenosyl-L-homocysteine (R04990). Catalysed by demethylmenaquinone methyltransferase / 2-methoxy-6-polyprenyl-1,4-benzoquinol methylase: R2B67_14045.
- Tetrangomycin <=> Rabelomycin (R06656). Catalysed by bifunctional oxygenase/reductase: R2B67_24770.
- Diplopterol <=> Squalene. Squalene + H2O <=> Diplopterol (R07323, EC 4.2.1.129). Catalysed by squalene-hopene/tetraprenyl-beta-curcumene cyclase: shc (R2B67_03315).
- Butanoyl-CoA <=> Crotonoyl-CoA. Butanoyl-CoA + NADP+ <=> Crotonoyl-CoA + NADPH + H+ (R09738, EC 1.3.1.86). Catalysed by crotonyl-CoA reductase: ccrA (R2B67_04490).
- dTDP-6-deoxy-beta-L-talose <=> dTDP-L-rhamnose (R10279, EC 5.1.3.25). Catalysed by dTDP-L-rhamnose 4-epimerase: R2B67_18700.
- Very-long-chain acyl-CoA <=> Very-long-chain alpha-carboxyacyl-CoA. ATP + Very-long-chain acyl-CoA + HCO3- <=> ADP + Orthophosphate + Very-long-chain alpha-carboxyacyl-CoA (R13256, EC 6.4.1.-). Catalysed by acetyl-CoA/propionyl-CoA/long-chain acyl-CoA carboxylase, biotin carboxylase, biotin carboxyl carrier protein: R2B67_12365; propionyl-CoA/long-chain acyl-CoA carboxylase carboxyl transferase subunit: R2B67_12340; acyl-CoA carboxylase epsilon subunit: R2B67_12345.
- Bilirubin <=> Biliverdin. Bilirubin + Oxidised coenzyme F420-(gamma-Glu)n <=> Biliverdin + Reduced coenzyme F420-(gamma-Glu)n (R12481, EC 1.3.98.-). Catalysed by F420H(2)-dependent biliverdin reductase: R2B67_19210.
- Links Very-long-chain acyl-[acyl-carrier protein] and Very-long-chain trans-2-enoyl-[acyl-carrier protein]. Very-long-chain acyl-[acyl-carrier protein] + NAD+ <=> Very-long-chain trans-2-enoyl-[acyl-carrier protein] + NADH + H+ (R13265, EC 1.3.1.118). Catalysed by meromycolic acid enoyl-[acyl-carrier protein] reductase: fabI.
- UDP-glucose <=> D-Glucose 1-phosphate. UTP + D-Glucose 1-phosphate <=> Diphosphate + UDP-glucose (R00289, EC 2.7.7.9). Catalysed by UTP--glucose-1-phosphate uridylyltransferase: galU (R2B67_21440).
- D-Fructose <=> D-Fructose 6-phosphate. ATP + D-Fructose <=> ADP + D-Fructose 6-phosphate (R00760, EC 2.7.1.4). Catalysed by fructokinase: R2B67_34200.
- Sucrose <=> D-Fructose. Sucrose + H2O <=> D-Fructose + D-Glucose (R00801, EC 3.2.1.20). Catalysed by alpha-glucosidase: R2B67_27395, R2B67_31715, R2B67_35365.
- UDP-glucose <=> alpha,alpha'-Trehalose 6-phosphate. UDP-glucose + alpha-D-Glucose 6-phosphate <=> UDP + alpha,alpha'-Trehalose 6-phosphate (R02737, EC 2.4.1.15). Catalysed by trehalose 6-phosphate synthase: R2B67_15705.
- alpha,alpha'-Trehalose 6-phosphate <=> alpha,alpha-Trehalose. alpha,alpha'-Trehalose 6-phosphate + H2O <=> alpha,alpha-Trehalose + Orthophosphate (R02778, EC 3.1.3.12). Catalysed by trehalose 6-phosphate phosphatase: otsB (R2B67_15710).
- (S)-3-Methyl-2-oxopentanoic acid + Enzyme N6-(lipoyl)lysine <=> [Dihydrolipoyllysine-residue (2-methylpropanoyl)transferase] S-(2-methylbutanoyl)dihydrolipoyllysine + CO2 (R04225, EC 1.2.4.4). Catalysed by 2-oxoisovalerate dehydrogenase E1 component subunit alpha: pdhA (R2B67_18245), pdhA (R2B67_18330); 2-oxoisovalerate dehydrogenase E1 component subunit beta: R2B67_18250, R2B67_18335.
- Prephytoene diphosphate <=> all-trans-Phytoene + Diphosphate (R07270, EC 2.5.1.32). Catalysed by 15-cis-phytoene synthase: R2B67_00695, hpnD.
- Enzyme N6-(dihydrolipoyl)lysine + NAD+ <=> Enzyme N6-(lipoyl)lysine + NADH + H+ (R07618, EC 1.8.1.4). Catalysed by dihydrolipoyl dehydrogenase: lpdA.
- Long-chain acyl-[acyl-carrier protein] + NAD+ <=> Long-chain trans-2-enoyl-[acyl-carrier protein] + NADH + H+ (R13261, EC 1.3.1.118). Catalysed by meromycolic acid enoyl-[acyl-carrier protein] reductase: fabI.

## Other genes on the map
- ppdK (R2B67_25940): pyruvate, phosphate dikinase [K01006; EC 2.7.9.1]
- R2B67_34545: SidA/IucD/PvdA family monooxygenase [K10531; EC 1.14.13.195, 1.14.13.196]
- R2B67_12030: carbon-nitrogen hydrolase family protein [K12251; EC 3.5.1.53]
- R2B67_18860: carbon-nitrogen hydrolase [K12251; EC 3.5.1.53]

## Modules complete in this genome
- Valine/isoleucine biosynthesis, pyruvate => valine / 2-oxobutanoate => isoleucine (M00019)
- Cysteine biosynthesis, serine => cysteine (M00021)
- Riboflavin biosynthesis, plants and bacteria, GTP => riboflavin/FMN/FAD (M00125)
- C10-C20 isoprenoid biosynthesis, bacteria (M00364)
- C10-C20 isoprenoid biosynthesis, archaea (M00365)
- Histidine biosynthesis, PRPP => histidine (M00026)
- Glyoxylate cycle (M00012)
- Threonine biosynthesis, aspartate => homoserine => threonine (M00018)
- Heme biosynthesis, plants and bacteria, glutamate => heme (M00121)
- C5 isoprenoid biosynthesis, non-mevalonate pathway (M00096)
- Lycopene biosynthesis, geranylgeranyl-PP => lycopene (M00097)
- Leucine biosynthesis, 2-oxoisovalerate => 2-oxoisocaproate (M00432)
- Siroheme biosynthesis, glutamyl-tRNA => siroheme (M00846)
- dTDP-D-desosamine biosynthesis (M00797)
- Grixazone biosynthesis, aspartate 4-semialdehyde => grixazone B (M00905)
- Ornithine-ammonia cycle (M00978)
